# De Novo Triacylglycerol Biosynthesis TG(10:0/19:0/i-17:0) (SMP0101386, PW102426)

Organism: Mus musculus
Category: Metabolic

## Summary
A triglyceride (TG, triacylglycerol, TAG, or triacylglyceride) is an ester derived from glycerol and three fatty acids. Triglycerides are the main constituents of body fat in humans and other animals, as well as vegetable fat. They are also present in the blood to enable the bidirectional transference of adipose fat and blood glucose from the liver, and are a major component of human skin oils (Wikipedia). De novo biosynthesis of triglycerides is also known as the phosphatidic acid pathway, and it is mainly associated with the liver and adipose tissue. All membrane-localized enzymes are coloured dark green in the image. First, dihydroxyacetone phosphate (or glycerone phosphate) from glycolysis is used by the cytosolic enzyme glycerol-3-phosphate dehydrogenase [NAD(+)] to synthesize sn-glycerol 3-phosphate. Second, the mitochondrial outer membrane enzyme glycerol-3-phosphate acyltransferase esterifies an acyl-group to the sn-1 position of sn-glycerol 3-phosphate to form 1-acyl-sn-glycerol 3-phosphate (lysophosphatidic acid or LPA). The next three steps are localized to the endoplasmic reticulum membrane. The enzyme 1-acyl-sn-glycerol-3-phosphate acyltransferase converts LPA into phosphatidic acid (1,2-diacyl-sn-glycerol 3-phosphate) by esterifying an acyl-group to the sn-2 position of the glycerol backbone. Next, magnesium-dependent phosphatidate phosphatase catalyzes the conversion of phosphatidic acid into diacylglycerol. Last, the enzyme diacylglycerol O-acyltransferase synthesizes triacylglycerol from diacylglycerol and a fatty acyl-CoA.

## Proteins
Diacylglycerol O-acyltransferase 1 (Dgat1, Q9Z2A7); Glycerol-3-phosphate acyltransferase 1, mitochondrial (Gpam, Q61586); Phosphatidate phosphatase LPIN1 (Lpin1, Q91ZP3); 1-acyl-sn-glycerol-3-phosphate acyltransferase beta (Agpat2, Q8K3K7); Glycerol-3-phosphate dehydrogenase [NAD(+)], cytoplasmic (Gpd1, P13707)

## Metabolites
Coenzyme A; DG(10:0/19:0/0:0); Decanoyl-CoA; Dihydroxyacetone phosphate; Glycerol 3-phosphate; Hydrogen Ion; Isoheptadecanoyl-CoA; LPA(10:0/0:0); NAD; NADH; Nonadecanoyl-CoA; PA(10:0/19:0); Phosphate; TG(10:0/19:0/i-17:0); Water

## Reactions
1. NADH + Dihydroxyacetone phosphate + Hydrogen Ion => NAD + Glycerol 3-phosphate; catalyst: Glycerol-3-phosphate dehydrogenase [NAD(+)], cytoplasmic (Gpd1)
2. Decanoyl-CoA + Glycerol 3-phosphate => Coenzyme A + LPA(10:0/0:0); catalyst: Glycerol-3-phosphate acyltransferase 1, mitochondrial (Gpam)
3. Transport: LPA(10:0/0:0) [Mitochondrial Outer Membrane] => LPA(10:0/0:0) [Endoplasmic Reticulum Membrane]
4. Nonadecanoyl-CoA + LPA(10:0/0:0) => Coenzyme A + PA(10:0/19:0); catalyst: 1-acyl-sn-glycerol-3-phosphate acyltransferase beta (Agpat2)
5. Water + PA(10:0/19:0) => Phosphate + DG(10:0/19:0/0:0); catalyst: Phosphatidate phosphatase LPIN1 (Lpin1)
6. Isoheptadecanoyl-CoA + DG(10:0/19:0/0:0) => Coenzyme A + TG(10:0/19:0/i-17:0); catalyst: Diacylglycerol O-acyltransferase 1 (Dgat1)

## Linked pathways
Glycolysis via Dihydroxyacetone phosphate